2702.453 (emmamglass/bacterialvaginosis_interactions): Vitamin B6 metabolism
Organism: Gardnerella vaginalis
5 reactions and 3 genes.
The model file names no subsystems; reactions are grouped by the subsystem or pathway that their identifiers have in BiGG, VMH, KEGG or MetaCyc, so a group may be only a fragment of its pathway.
Identifiers like gva:HMPREF0424_1019 are KEGG genes, often of other species, which seem to stand in for this genome's matching genes.

1. O-Phospho-4-hydroxy-L-threonine phospho-lyase (adding water), EC 4.2.3.1
   4-(Phosphonooxy)-threonine + H2O => 4-Hydroxy-L-threonine + Phosphate  (cytosol)
   Genes: gva:HMPREF0424_1019

2. PYRIDOXINE-4-DEHYDROGENASE-RXN, EC 1.1.1.65
   Pyridoxol + NADP <=> Pyridoxal + NADPH + H+  (cytosol)
   Genes: gva:HMPREF0424_0214

3. ATP:pyridoxal 5'-phosphotransferase, EC 2.7.1.35
   ATP + Pyridoxal <=> Pyridoxal phosphate + ADP + H+  (cytosol)

4. NAD-dependent threonine 4-phosphate dehydrogenase, EC 1.1.1.262
   NAD + 4-(Phosphonooxy)-threonine <=> 2-Amino-3-oxo-4-phosphonooxybutyrate + NADH + H+  (cytosol)
   Genes: rhj:HZY79_12550

5. rxn05116
   H+ + 2-Amino-3-oxo-4-phosphonooxybutyrate => 3-Amino-2-oxopropyl phosphate + CO2  (cytosol)
   Genes: rhj:HZY79_12550